Biosynthesis of amino acids - Desulfonema limicola
KEGG pathway dli01230
Organism: Desulfonema limicola (Prokaryotes > Bacteria > Thermodesulfobacteriota > Desulfonema)
Projected from a reference pathway through KEGG orthologs, so not all of it need apply to this organism.
Class: Pathway map

## Valine/isoleucine biosynthesis, pyruvate => valine / 2-oxobutanoate => isoleucine (module M00019, complete in this genome)
1. Pyruvate => (S)-2-Acetolactate. (S)-2-Acetolactate + CO2 <=> 2 Pyruvate (R00226, EC 2.2.1.6). Catalysed by acetolactate synthase I/II/III large subunit: ilvB (dnl_38860); acetolactate synthase I/III small subunit: ilvN (dnl_38850).
2. (S)-2-Acetolactate <=> 3-Hydroxy-3-methyl-2-oxobutanoic acid (R05071, EC 1.1.1.86). Catalysed by ketol-acid reductoisomerase: ilvC (dnl_38840).
3. 3-Hydroxy-3-methyl-2-oxobutanoic acid => (R)-2,3-Dihydroxy-3-methylbutanoate. (R)-2,3-Dihydroxy-3-methylbutanoate + NADP+ <=> 3-Hydroxy-3-methyl-2-oxobutanoic acid + NADPH + H+ (R04440, EC 1.1.1.86). Catalysed by ketol-acid reductoisomerase: ilvC.
- Alternative to steps 2-3: (S)-2-Acetolactate => (R)-2,3-Dihydroxy-3-methylbutanoate. (R)-2,3-Dihydroxy-3-methylbutanoate + NADP+ <=> (S)-2-Acetolactate + NADPH + H+ (R04439, EC 1.1.1.86). Catalysed by ketol-acid reductoisomerase: ilvC.
4. (R)-2,3-Dihydroxy-3-methylbutanoate => 3-Methyl-2-oxobutanoic acid. (R)-2,3-Dihydroxy-3-methylbutanoate <=> 3-Methyl-2-oxobutanoic acid + H2O (R04441, EC 4.2.1.9). Catalysed by dihydroxy-acid dehydratase: ilvD (dnl_38870).
5. 3-Methyl-2-oxobutanoic acid <=> L-Valine. L-Valine + 2-Oxoglutarate <=> 3-Methyl-2-oxobutanoic acid + L-Glutamate (R01214, EC 2.6.1.42). Catalysed by branched-chain amino acid aminotransferase: dnl_02550, ilvE1 (dnl_19210), ilvE2 (dnl_60510).
6. New starting compound: 2-Oxobutanoate => (S)-2-Aceto-2-hydroxybutanoate. Pyruvate + 2-Oxobutanoate <=> (S)-2-Aceto-2-hydroxybutanoate + CO2 (R08648, EC 2.2.1.6). Catalysed by acetolactate synthase I/II/III large subunit: ilvB; acetolactate synthase I/III small subunit: ilvN.
7. (S)-2-Aceto-2-hydroxybutanoate <=> (R)-3-Hydroxy-3-methyl-2-oxopentanoate (R05069, EC 1.1.1.86). Catalysed by ketol-acid reductoisomerase: ilvC.
8. (R)-3-Hydroxy-3-methyl-2-oxopentanoate => (R)-2,3-Dihydroxy-3-methylpentanoate. (R)-2,3-Dihydroxy-3-methylpentanoate + NADP+ <=> (R)-3-Hydroxy-3-methyl-2-oxopentanoate + NADPH + H+ (R05068, EC 1.1.1.86). Catalysed by ketol-acid reductoisomerase: ilvC.
9. (R)-2,3-Dihydroxy-3-methylpentanoate => (S)-3-Methyl-2-oxopentanoic acid. (R)-2,3-Dihydroxy-3-methylpentanoate <=> (S)-3-Methyl-2-oxopentanoic acid + H2O (R05070, EC 4.2.1.9). Catalysed by dihydroxy-acid dehydratase: ilvD.
10. (S)-3-Methyl-2-oxopentanoic acid <=> L-Isoleucine. L-Isoleucine + 2-Oxoglutarate <=> (S)-3-Methyl-2-oxopentanoic acid + L-Glutamate (R02199, EC 2.6.1.42). Catalysed by branched-chain amino acid aminotransferase: dnl_02550, ilvE1, ilvE2.

## Lysine biosynthesis, DAP aminotransferase pathway, aspartate => lysine (module M00527, complete in this genome)
1. L-Aspartate => 4-Phospho-L-aspartate. ATP + L-Aspartate <=> ADP + 4-Phospho-L-aspartate (R00480, EC 2.7.2.4). Catalysed by aspartate kinase: lysC (dnl_48570).
2. 4-Phospho-L-aspartate => L-Aspartate 4-semialdehyde. L-Aspartate 4-semialdehyde + Orthophosphate + NADP+ <=> 4-Phospho-L-aspartate + NADPH + H+ (R02291, EC 1.2.1.11). Catalysed by aspartate-semialdehyde dehydrogenase: asd (dnl_01030).
3. L-Aspartate 4-semialdehyde => (2S,4S)-4-Hydroxy-2,3,4,5-tetrahydrodipicolinate. L-Aspartate 4-semialdehyde + Pyruvate <=> (2S,4S)-4-Hydroxy-2,3,4,5-tetrahydrodipicolinate + H2O (R10147, EC 4.3.3.7). Catalysed by 4-hydroxy-tetrahydrodipicolinate synthase: dapA (dnl_18120).
4. (2S,4S)-4-Hydroxy-2,3,4,5-tetrahydrodipicolinate => 2,3,4,5-Tetrahydrodipicolinate. 2,3,4,5-Tetrahydrodipicolinate + NAD+ + H2O <=> (2S,4S)-4-Hydroxy-2,3,4,5-tetrahydrodipicolinate + NADH + H+ (R04198, EC 1.17.1.8). Catalysed by 4-hydroxy-tetrahydrodipicolinate reductase: dapB (dnl_11080). Alternatively: 2,3,4,5-Tetrahydrodipicolinate + NADP+ + H2O <=> (2S,4S)-4-Hydroxy-2,3,4,5-tetrahydrodipicolinate + NADPH + H+ (R04199, EC 1.17.1.8). Catalysed by 4-hydroxy-tetrahydrodipicolinate reductase: dapB.
5. 2,3,4,5-Tetrahydrodipicolinate => LL-2,6-Diaminoheptanedioate. LL-2,6-Diaminoheptanedioate + 2-Oxoglutarate <=> 2,3,4,5-Tetrahydrodipicolinate + L-Glutamate + H2O (R07613, EC 2.6.1.83). Catalysed by LL-diaminopimelate aminotransferase: dapL (dnl_11090).
6. LL-2,6-Diaminoheptanedioate <=> meso-2,6-Diaminoheptanedioate (R02735, EC 5.1.1.7). Catalysed by diaminopimelate epimerase: dapF (dnl_46260).
7. meso-2,6-Diaminoheptanedioate => L-Lysine. meso-2,6-Diaminoheptanedioate <=> L-Lysine + CO2 (R00451, EC 4.1.1.20). Catalysed by diaminopimelate decarboxylase: lysA1 (dnl_03150), lysA2 (dnl_54440).

## Shikimate pathway, phosphoenolpyruvate + erythrose-4P => chorismate (module M00022, complete in this genome)
1. Phosphoenolpyruvate + D-Erythrose 4-phosphate => 2-Dehydro-3-deoxy-D-arabino-heptonate 7-phosphate. Phosphoenolpyruvate + D-Erythrose 4-phosphate + H2O <=> 2-Dehydro-3-deoxy-D-arabino-heptonate 7-phosphate + Orthophosphate (R01826, EC 2.5.1.54). Catalysed by 3-deoxy-7-phosphoheptulonate synthase: aroF2 (dnl_38240), aroF3 (dnl_38260); 3-deoxy-7-phosphoheptulonate synthase: aroF1 (dnl_03740).
2. 2-Dehydro-3-deoxy-D-arabino-heptonate 7-phosphate => 3-Dehydroquinate. 2-Dehydro-3-deoxy-D-arabino-heptonate 7-phosphate <=> 3-Dehydroquinate + Orthophosphate (R03083, EC 4.2.3.4). Catalysed by 3-dehydroquinate synthase: aroB1 (dnl_12390), aroB2 (dnl_38250).
3. 3-Dehydroquinate => 3-Dehydroshikimate. 3-Dehydroquinate <=> 3-Dehydroshikimate + H2O (R03084, EC 4.2.1.10). Catalysed by 3-dehydroquinate dehydratase II: aroQ (dnl_19340).
4. 3-Dehydroshikimate => Shikimate. Shikimate + NADP+ <=> 3-Dehydroshikimate + NADPH + H+ (R02413, EC 1.1.1.25). Catalysed by shikimate dehydrogenase: aroE1 (dnl_20440), aroE2 (dnl_38220).
5. Shikimate => Shikimate 3-phosphate. ATP + Shikimate <=> ADP + Shikimate 3-phosphate (R02412, EC 2.7.1.71). Catalysed by shikimate kinase: aroK (dnl_38200).
6. Shikimate 3-phosphate => 5-O-(1-Carboxyvinyl)-3-phosphoshikimate. Phosphoenolpyruvate + Shikimate 3-phosphate <=> Orthophosphate + 5-O-(1-Carboxyvinyl)-3-phosphoshikimate (R03460, EC 2.5.1.19). Catalysed by 3-phosphoshikimate 1-carboxyvinyltransferase: aroA (dnl_38210).
7. 5-O-(1-Carboxyvinyl)-3-phosphoshikimate => Chorismate. 5-O-(1-Carboxyvinyl)-3-phosphoshikimate <=> Chorismate + Orthophosphate (R01714, EC 4.2.3.5). Catalysed by chorismate synthase: aroC (dnl_38190).

## Tryptophan biosynthesis, chorismate => tryptophan (module M00023, complete in this genome)
1. Chorismate => Anthranilate. Chorismate + Ammonia <=> Anthranilate + Pyruvate + H2O (R00985, EC 4.1.3.27). Catalysed by anthranilate synthase component I: trpE2 (dnl_21930); anthranilate synthase component II: trpG2 (dnl_21940). Alternatively: Chorismate + L-Glutamine <=> Anthranilate + Pyruvate + L-Glutamate (R00986, EC 4.1.3.27). Catalysed by anthranilate synthase component I: trpE2; anthranilate synthase component II: trpG2.
2. Anthranilate => N-(5-Phospho-D-ribosyl)anthranilate. N-(5-Phospho-D-ribosyl)anthranilate + Diphosphate <=> Anthranilate + 5-Phospho-alpha-D-ribose 1-diphosphate (R01073, EC 2.4.2.18). Catalysed by anthranilate phosphoribosyltransferase: trpD1 (dnl_19320), trpD2 (dnl_21950).
3. N-(5-Phospho-D-ribosyl)anthranilate <=> 1-(2-Carboxyphenylamino)-1-deoxy-D-ribulose 5-phosphate (R03509, EC 5.3.1.24). Catalysed by phosphoribosylanthranilate isomerase: trpF (dnl_21970), dnl_45540.
4. 1-(2-Carboxyphenylamino)-1-deoxy-D-ribulose 5-phosphate => Indoleglycerol phosphate. 1-(2-Carboxyphenylamino)-1-deoxy-D-ribulose 5-phosphate <=> Indoleglycerol phosphate + CO2 + H2O (R03508, EC 4.1.1.48). Catalysed by indole-3-glycerol phosphate synthase: trpC (dnl_21960).
5. Indoleglycerol phosphate => L-Tryptophan. L-Serine + Indoleglycerol phosphate <=> L-Tryptophan + D-Glyceraldehyde 3-phosphate + H2O (R02722, EC 4.2.1.20). Catalysed by tryptophan synthase alpha chain: trpA (dnl_38490); tryptophan synthase beta chain: trpB2 (dnl_38480); tryptophan synthase beta chain: trpB1 (dnl_17730).

## Glycolysis, core module involving three-carbon compounds (module M00002, complete in this genome)
1. Glycerone phosphate <=> D-Glyceraldehyde 3-phosphate. D-Glyceraldehyde 3-phosphate <=> Glycerone phosphate (R01015, EC 5.3.1.1). Catalysed by triosephosphate isomerase (TIM): tpiA1 (dnl_08520).
2. D-Glyceraldehyde 3-phosphate <=> 3-Phospho-D-glyceroyl phosphate. D-Glyceraldehyde 3-phosphate + Orthophosphate + NAD+ <=> 3-Phospho-D-glyceroyl phosphate + NADH + H+ (R01061, EC 1.2.1.12). Catalysed by glyceraldehyde 3-phosphate dehydrogenase (phosphorylating): gap (dnl_08510), gapB (dnl_49410).
3. 3-Phospho-D-glyceroyl phosphate <=> 3-Phospho-D-glycerate. ATP + 3-Phospho-D-glycerate <=> ADP + 3-Phospho-D-glyceroyl phosphate (R01512, EC 2.7.2.3). Catalysed by phosphoglycerate kinase: pgk (dnl_51840).
4. 3-Phospho-D-glycerate <=> 2-Phospho-D-glycerate. 2-Phospho-D-glycerate <=> 3-Phospho-D-glycerate (R01518, EC 5.4.2.12). Catalysed by 2,3-bisphosphoglycerate-independent phosphoglycerate mutase: gpmI (dnl_18990).
5. 2-Phospho-D-glycerate <=> Phosphoenolpyruvate. 2-Phospho-D-glycerate <=> Phosphoenolpyruvate + H2O (R00658, EC 4.2.1.11). Catalysed by enolase 1/2/3: eno (dnl_40690).
6. Phosphoenolpyruvate => Pyruvate. ATP + Pyruvate <=> ADP + Phosphoenolpyruvate (R00200, EC 2.7.1.40). Catalysed by pyruvate kinase: pyk (dnl_24940).

## Threonine biosynthesis, aspartate => homoserine => threonine (module M00018, complete in this genome)
1. L-Aspartate => 4-Phospho-L-aspartate. Reaction R00480 (lysC), as in step 1 of module M00527.
2. 4-Phospho-L-aspartate => L-Aspartate 4-semialdehyde. Reaction R02291 (asd), as in step 2 of module M00527.
3. L-Aspartate 4-semialdehyde => L-Homoserine. L-Homoserine + NAD+ <=> L-Aspartate 4-semialdehyde + NADH + H+ (R01773, EC 1.1.1.3). Catalysed by homoserine dehydrogenase: hom (dnl_57460). Alternatively: L-Homoserine + NADP+ <=> L-Aspartate 4-semialdehyde + NADPH + H+ (R01775, EC 1.1.1.3). Catalysed by homoserine dehydrogenase: hom.
4. L-Homoserine => O-Phospho-L-homoserine. ATP + L-Homoserine <=> ADP + O-Phospho-L-homoserine (R01771, EC 2.7.1.39). Catalysed by phosphoserine / homoserine phosphotransferase: dnl_05600.
5. O-Phospho-L-homoserine => L-Threonine. O-Phospho-L-homoserine + H2O <=> L-Threonine + Orthophosphate (R01466, EC 4.2.3.1). Catalysed by threonine synthase: thrC (dnl_53620).

## Ornithine biosynthesis, glutamate => ornithine (module M00028, complete in this genome)
1. L-Glutamate => N-Acetyl-L-glutamate. Acetyl-CoA + L-Glutamate <=> CoA + N-Acetyl-L-glutamate (R00259, EC 2.3.1.1). Catalysed by amino-acid N-acetyltransferase: dnl_23360, dnl_51790; glutamate N-acetyltransferase / amino-acid N-acetyltransferase: argJ (dnl_47650).
2. N-Acetyl-L-glutamate => N-Acetyl-L-glutamate 5-phosphate. ATP + N-Acetyl-L-glutamate <=> ADP + N-Acetyl-L-glutamate 5-phosphate (R02649, EC 2.7.2.8). Catalysed by acetylglutamate kinase: argB (dnl_25760).
3. N-Acetyl-L-glutamate 5-phosphate => N-Acetyl-L-glutamate 5-semialdehyde. N-Acetyl-L-glutamate 5-semialdehyde + Orthophosphate + NADP+ <=> N-Acetyl-L-glutamate 5-phosphate + NADPH + H+ (R03443, EC 1.2.1.38). Catalysed by N-acetyl-gamma-glutamyl-phosphate reductase: argC (dnl_45570).
4. N-Acetyl-L-glutamate 5-semialdehyde => N-Acetylornithine. N-Acetylornithine + 2-Oxoglutarate <=> N-Acetyl-L-glutamate 5-semialdehyde + L-Glutamate (R02283, EC 2.6.1.11). Catalysed by acetylornithine/N-succinyldiaminopimelate aminotransferase: argD (dnl_25750).
5. N-Acetylornithine => L-Ornithine. N-Acetylornithine + L-Glutamate <=> L-Ornithine + N-Acetyl-L-glutamate (R02282, EC 2.3.1.35). Catalysed by glutamate N-acetyltransferase / amino-acid N-acetyltransferase: argJ.

## Pentose phosphate pathway, non-oxidative phase, fructose-6P => ribose-5P (module M00007, complete in this genome)
1. D-Fructose 6-phosphate + D-Glyceraldehyde 3-phosphate <=> D-Erythrose 4-phosphate + D-Xylulose 5-phosphate (R01067, EC 2.2.1.1). Catalysed by transketolase: tkt (dnl_63820).
2. D-Erythrose 4-phosphate + D-Fructose 6-phosphate <=> Sedoheptulose 7-phosphate + D-Glyceraldehyde 3-phosphate. Sedoheptulose 7-phosphate + D-Glyceraldehyde 3-phosphate <=> D-Erythrose 4-phosphate + D-Fructose 6-phosphate (R08575, EC 2.2.1.2). Catalysed by transaldolase: fsaA (dnl_46230).
3. Sedoheptulose 7-phosphate + D-Glyceraldehyde 3-phosphate <=> D-Ribose 5-phosphate + D-Xylulose 5-phosphate (R01641, EC 2.2.1.1). Catalysed by transketolase: tkt.
4. D-Xylulose 5-phosphate <=> D-Ribulose 5-phosphate. D-Ribulose 5-phosphate <=> D-Xylulose 5-phosphate (R01529, EC 5.1.3.1). Catalysed by ribulose-phosphate 3-epimerase: rpe (dnl_19350).
5. D-Ribulose 5-phosphate <=> D-Ribose 5-phosphate. D-Ribose 5-phosphate <=> D-Ribulose 5-phosphate (R01056, EC 5.3.1.6). Catalysed by ribose 5-phosphate isomerase B: rpiB (dnl_17640).

## Serine biosynthesis, glycerate-3P => serine (module M00020, complete in this genome)
1. 3-Phospho-D-glycerate <=> 3-Phosphonooxypyruvate. 3-Phospho-D-glycerate + NAD+ <=> 3-Phosphonooxypyruvate + NADH + H+ (R01513, EC 1.1.1.95). Catalysed by D-3-phosphoglycerate dehydrogenase / 2-oxoglutarate reductase: serA1 (dnl_18890), serA2 (dnl_49320).
2. 3-Phosphonooxypyruvate <=> O-Phospho-L-serine. O-Phospho-L-serine + 2-Oxoglutarate <=> 3-Phosphonooxypyruvate + L-Glutamate (R04173, EC 2.6.1.52). Catalysed by phosphoserine aminotransferase: serC (dnl_44610).
3. O-Phospho-L-serine => L-Serine. O-Phospho-L-serine + H2O <=> L-Serine + Orthophosphate (R00582, EC 3.1.3.3). Catalysed by phosphoserine / homoserine phosphotransferase: dnl_05600.

## Citrate cycle, first carbon oxidation, oxaloacetate => 2-oxoglutarate (module M00010, complete in this genome)
1. Oxaloacetate + Acetyl-CoA => Citrate. Citrate + CoA <=> Acetyl-CoA + H2O + Oxaloacetate (R00351, EC 2.3.3.1, 2.3.3.5). Catalysed by citrate synthase: gltA1 (dnl_08600), gltA2 (dnl_15270).
2. Citrate => Isocitrate. Citrate <=> cis-Aconitate + H2O (R01325, EC 4.2.1.3). Catalysed by aconitate hydratase: acnA (dnl_57300). Then: Isocitrate <=> cis-Aconitate + H2O (R01900, EC 4.2.1.3). Catalysed by aconitate hydratase: acnA. Alternatively: Citrate <=> Isocitrate (R01324, EC 4.2.1.3). Catalysed by aconitate hydratase: acnA.
3. Isocitrate => 2-Oxoglutarate. Isocitrate + NADP+ <=> Oxalosuccinate + NADPH + H+ (R01899, EC 1.1.1.42). Catalysed by isocitrate dehydrogenase: icd (dnl_32920). Then: Oxalosuccinate <=> 2-Oxoglutarate + CO2 (R00268, EC 1.1.1.42). Catalysed by isocitrate dehydrogenase: icd. Alternatively: Isocitrate + NADP+ <=> 2-Oxoglutarate + CO2 + NADPH + H+ (R00267, EC 1.1.1.42). Catalysed by isocitrate dehydrogenase: icd.

## Proline biosynthesis, glutamate => proline (module M00015, complete in this genome)
1. L-Glutamate => L-Glutamyl 5-phosphate. ATP + L-Glutamate <=> ADP + L-Glutamyl 5-phosphate (R00239, EC 2.7.2.11). Catalysed by glutamate 5-kinase: proB (dnl_21410).
2. L-Glutamyl 5-phosphate => L-Glutamate 5-semialdehyde. L-Glutamate 5-semialdehyde + Orthophosphate + NADP+ <=> L-Glutamyl 5-phosphate + NADPH + H+ (R03313, EC 1.2.1.41). Catalysed by glutamate-5-semialdehyde dehydrogenase: proA (dnl_19010).
3. L-Glutamate 5-semialdehyde => (S)-1-Pyrroline-5-carboxylate. L-Glutamate 5-semialdehyde <=> (S)-1-Pyrroline-5-carboxylate + H2O (R03314). Non-enzymatic.
4. (S)-1-Pyrroline-5-carboxylate => L-Proline. L-Proline + NADP+ <=> (S)-1-Pyrroline-5-carboxylate + NADPH + H+ (R01251, EC 1.5.1.2). Catalysed by pyrroline-5-carboxylate reductase: proC (dnl_13110).

## Arginine biosynthesis, ornithine => arginine (module M00844, complete in this genome)
1. Carbamoyl phosphate + L-Ornithine => L-Citrulline. Carbamoyl phosphate + L-Ornithine <=> Orthophosphate + L-Citrulline (R01398, EC 2.1.3.3). Catalysed by ornithine carbamoyltransferase: argF (dnl_25740).
2. L-Citrulline + L-Aspartate => N-(L-Arginino)succinate. ATP + L-Citrulline + L-Aspartate <=> AMP + Diphosphate + N-(L-Arginino)succinate (R01954, EC 6.3.4.5). Catalysed by argininosuccinate synthase: argG (dnl_46290).
3. N-(L-Arginino)succinate => L-Arginine + Fumarate. N-(L-Arginino)succinate <=> Fumarate + L-Arginine (R01086, EC 4.3.2.1). Catalysed by argininosuccinate lyase: argH (dnl_46280).

## Cysteine biosynthesis, serine => cysteine (module M00021, complete in this genome)
1. L-Serine => O-Acetyl-L-serine. L-Serine + Acetyl-CoA <=> O-Acetyl-L-serine + CoA (R00586, EC 2.3.1.30). Catalysed by serine O-acetyltransferase: cysE (dnl_18740).
2. O-Acetyl-L-serine + Hydrogen sulfide => L-Cysteine. O-Acetyl-L-serine + Hydrogen sulfide <=> L-Cysteine + Acetate (R00897, EC 2.5.1.47). Catalysed by cysteine synthase: cysK (dnl_18750).

## Histidine biosynthesis, PRPP => histidine (module M00026, partly present)
1. 5-Phospho-alpha-D-ribose 1-diphosphate => 1-(5-Phospho-D-ribosyl)-ATP. 1-(5-Phospho-D-ribosyl)-ATP + Diphosphate <=> ATP + 5-Phospho-alpha-D-ribose 1-diphosphate (R01071, EC 2.4.2.17). Catalysed by ATP phosphoribosyltransferase: hisG (dnl_50650).
2. 1-(5-Phospho-D-ribosyl)-ATP => Phosphoribosyl-AMP. Reaction R04035. No gene is listed for this step.
3. Phosphoribosyl-AMP => 5-(5-Phospho-D-ribosylaminoformimino)-1-(5-phosphoribosyl)-imidazole-4-carboxamide. Phosphoribosyl-AMP + H2O <=> 5-(5-Phospho-D-ribosylaminoformimino)-1-(5-phosphoribosyl)-imidazole-4-carboxamide (R04037, EC 3.5.4.19). Catalysed by phosphoribosyl-AMP cyclohydrolase: dnl_50640.
4. 5-(5-Phospho-D-ribosylaminoformimino)-1-(5-phosphoribosyl)-imidazole-4-carboxamide <=> N-(5'-Phospho-D-1'-ribulosylformimino)-5-amino-1-(5''-phospho-D-ribosyl)-4-imidazolecarboxamide (R04640, EC 5.3.1.16). Catalysed by phosphoribosylformimino-5-aminoimidazole carboxamide ribotide isomerase: hisA (dnl_43460).
5. N-(5'-Phospho-D-1'-ribulosylformimino)-5-amino-1-(5''-phospho-D-ribosyl)-4-imidazolecarboxamide => D-erythro-1-(Imidazol-4-yl)glycerol 3-phosphate. N-(5'-Phospho-D-1'-ribulosylformimino)-5-amino-1-(5''-phospho-D-ribosyl)-4-imidazolecarboxamide + L-Glutamine <=> D-erythro-1-(Imidazol-4-yl)glycerol 3-phosphate + 1-(5'-Phosphoribosyl)-5-amino-4-imidazolecarboxamide + L-Glutamate (R04558, EC 4.3.2.10). Catalysed by imidazole glycerol-phosphate synthase subunit HisF: hisF (dnl_11390); imidazole glycerol-phosphate synthase subunit HisH: hisH (dnl_11400).
6. D-erythro-1-(Imidazol-4-yl)glycerol 3-phosphate => 3-(Imidazol-4-yl)-2-oxopropyl phosphate. D-erythro-1-(Imidazol-4-yl)glycerol 3-phosphate <=> 3-(Imidazol-4-yl)-2-oxopropyl phosphate + H2O (R03457, EC 4.2.1.19). Catalysed by imidazoleglycerol-phosphate dehydratase: hisB (dnl_43440).
7. 3-(Imidazol-4-yl)-2-oxopropyl phosphate => L-Histidinol phosphate. L-Histidinol phosphate + 2-Oxoglutarate <=> 3-(Imidazol-4-yl)-2-oxopropyl phosphate + L-Glutamate (R03243, EC 2.6.1.9). Catalysed by histidinol-phosphate aminotransferase: dnl_20540.
8. L-Histidinol phosphate => L-Histidinol. L-Histidinol phosphate + H2O <=> L-Histidinol + Orthophosphate (R03013, EC 3.1.3.15). Catalysed by histidinol-phosphatase (PHP family): dnl_36760.
9. L-Histidinol => L-Histidinal. L-Histidinol + NAD+ <=> L-Histidinal + NADH + H+ (R03012, EC 1.1.1.23). Catalysed by histidinol dehydrogenase: hisD (dnl_33260).
10. L-Histidinal => L-Histidine. L-Histidinal + H2O + NAD+ <=> L-Histidine + NADH + H+ (R01163, EC 1.1.1.23). Catalysed by histidinol dehydrogenase: hisD.

## Isoleucine biosynthesis, pyruvate => 2-oxobutanoate (module M00535, partly present)
1. Pyruvate => (R)-2-Methylmalate. Reaction R07399. No gene is listed for this step.
2. (R)-2-Methylmalate => 2-Methylmaleate. (R)-2-Methylmalate <=> 2-Methylmaleate + H2O (R03896, EC 4.2.1.35). Catalysed by 3-isopropylmalate/(R)-2-methylmalate dehydratase large subunit: leuC (dnl_22080); 3-isopropylmalate/(R)-2-methylmalate dehydratase small subunit: leuD (dnl_22050).
3. 2-Methylmaleate => D-erythro-3-Methylmalate. 2-Methylmaleate + H2O <=> D-erythro-3-Methylmalate (R03898, EC 4.2.1.35). Catalysed by 3-isopropylmalate/(R)-2-methylmalate dehydratase large subunit: leuC; 3-isopropylmalate/(R)-2-methylmalate dehydratase small subunit: leuD.
4. D-erythro-3-Methylmalate => 2-Oxobutanoate. 2-Oxobutanoate + CO2 + NADH + H+ <=> D-erythro-3-Methylmalate + NAD+ (R00994, EC 1.1.1.85). Catalysed by 3-isopropylmalate dehydrogenase: leuB2 (dnl_04160).

## Formaldehyde assimilation, ribulose monophosphate pathway (module M00345, partly present)
1. D-Ribulose 5-phosphate + Formaldehyde <=> D-arabino-Hex-3-ulose 6-phosphate. Reaction R05338. No gene is listed for this step.
2. D-arabino-Hex-3-ulose 6-phosphate <=> D-Fructose 6-phosphate. Reaction R05339. No gene is listed for this step.
3. D-Fructose 6-phosphate <=> D-Fructose 1,6-bisphosphate. ATP + D-Fructose 6-phosphate <=> ADP + D-Fructose 1,6-bisphosphate (R00756, EC 2.7.1.11). Catalysed by 6-phosphofructokinase 1: pfkA (dnl_12700).
4. D-Fructose 1,6-bisphosphate <=> D-Glyceraldehyde 3-phosphate. D-Fructose 1,6-bisphosphate <=> Glycerone phosphate + D-Glyceraldehyde 3-phosphate (R01068, EC 4.1.2.13). Catalysed by fructose-bisphosphate aldolase, class II: dnl_21600.

## Further reactions
- N-Succinyl-2-L-amino-6-oxoheptanedioate => N-Succinyl-LL-2,6-diaminoheptanedioate. N-Succinyl-LL-2,6-diaminoheptanedioate + 2-Oxoglutarate <=> N-Succinyl-2-L-amino-6-oxoheptanedioate + L-Glutamate (R04475, EC 2.6.1.17). Catalysed by acetylornithine/N-succinyldiaminopimelate aminotransferase: argD.
- L-Threonine => 2-Oxobutanoate. L-Threonine <=> 2-Oxobutanoate + Ammonia (R00996, EC 4.3.1.19). Catalysed by threonine dehydratase: ilvA (dnl_50020).
- L-Methionine => S-Adenosyl-L-methionine. Orthophosphate + Diphosphate + S-Adenosyl-L-methionine <=> ATP + L-Methionine + H2O (R00177, EC 2.5.1.6). Catalysed by S-adenosylmethionine synthetase: metK1 (dnl_12340), metK2 (dnl_48380).
- Chorismate <=> Prephenate (R01715, EC 5.4.99.5). Catalysed by chorismate mutase / prephenate dehydratase: pheA (dnl_38230).
- Prephenate => Phenylpyruvate. Prephenate <=> Phenylpyruvate + H2O + CO2 (R01373, EC 4.2.1.51). Catalysed by chorismate mutase / prephenate dehydratase: pheA.
- Phenylpyruvate => L-Phenylalanine. L-Phenylalanine + 2-Oxoglutarate <=> Phenylpyruvate + L-Glutamate (R00694, EC 2.6.1.1, 2.6.1.9). Catalysed by aspartate aminotransferase: aspC2 (dnl_37970); histidinol-phosphate aminotransferase: dnl_20540; aspartate aminotransferase: aspC1 (dnl_02830).
- 3-(4-Hydroxyphenyl)pyruvate => L-Tyrosine. L-Tyrosine + 2-Oxoglutarate <=> 3-(4-Hydroxyphenyl)pyruvate + L-Glutamate (R00734, EC 2.6.1.1, 2.6.1.9). Catalysed by aspartate aminotransferase: aspC2; histidinol-phosphate aminotransferase: dnl_20540; aspartate aminotransferase: aspC1.
- L-Arogenate => L-Phenylalanine. L-Arogenate <=> L-Phenylalanine + H2O + CO2 (R00691, EC 4.2.1.51). Catalysed by chorismate mutase / prephenate dehydratase: pheA.
- D-Ribose 5-phosphate => 5-Phospho-alpha-D-ribose 1-diphosphate. ATP + D-Ribose 5-phosphate <=> AMP + 5-Phospho-alpha-D-ribose 1-diphosphate (R01049, EC 2.7.6.1). Catalysed by ribose-phosphate pyrophosphokinase: prs (dnl_18930).
- Pyruvate => Oxaloacetate. ATP + Pyruvate + HCO3- <=> ADP + Orthophosphate + Oxaloacetate (R00344, EC 6.4.1.1). Catalysed by pyruvate carboxylase subunit B: dnl_16480.
- 3-Methyl-2-oxobutanoic acid => alpha-Isopropylmalate. alpha-Isopropylmalate + CoA <=> Acetyl-CoA + 3-Methyl-2-oxobutanoic acid + H2O (R01213, EC 2.3.3.13). Catalysed by 2-isopropylmalate synthase: leuA (dnl_38820), cimA (dnl_38830).
- alpha-Isopropylmalate => (2R,3S)-3-Isopropylmalate. (2R,3S)-3-Isopropylmalate <=> alpha-Isopropylmalate (R10170, EC 4.2.1.33). Catalysed by 3-isopropylmalate/(R)-2-methylmalate dehydratase large subunit: leuC; 3-isopropylmalate/(R)-2-methylmalate dehydratase small subunit: leuD.
- (2R,3S)-3-Isopropylmalate => 4-Methyl-2-oxopentanoate. (2R,3S)-3-Isopropylmalate + NAD+ <=> 4-Methyl-2-oxopentanoate + CO2 + NADH + H+ (R10052, EC 1.1.1.85). Catalysed by 3-isopropylmalate dehydrogenase: leuB2.
- L-Aspartate <=> Oxaloacetate. L-Aspartate + 2-Oxoglutarate <=> Oxaloacetate + L-Glutamate (R00355, EC 2.6.1.1). Catalysed by aspartate aminotransferase: aspC2; aspartate aminotransferase: aspC1.
- L-Aspartate => L-Asparagine. ATP + L-Aspartate + L-Glutamine + H2O <=> AMP + Diphosphate + L-Asparagine + L-Glutamate (R00578, EC 6.3.5.4). Catalysed by asparagine synthase (glutamine-hydrolysing): dnl_06020, asnB1 (dnl_42480), asnB2 (dnl_42590).
- L-Glutamate => L-Glutamine. ATP + L-Glutamate + Ammonia <=> ADP + Orthophosphate + L-Glutamine (R00253, EC 6.3.1.2). Catalysed by glutamine synthetase: glnA (dnl_57270).
- L-Glutamine => L-Glutamate. 2 L-Glutamate + NADP+ <=> L-Glutamine + 2-Oxoglutarate + NADPH + H+ (R00114, EC 1.4.1.13). Catalysed by glutamate synthase (NADPH) large chain: dnl_60540.
- L-Threonine <=> Glycine. L-Threonine <=> Glycine + Acetaldehyde (R00751, EC 4.1.2.48). Catalysed by threonine aldolase: ltaE (dnl_28180).
- Glycine <=> L-Serine. 5,10-Methylenetetrahydrofolate + Glycine + H2O <=> Tetrahydrofolate + L-Serine (R00945, EC 2.1.2.1). Catalysed by glycine hydroxymethyltransferase: glyA (dnl_17650).
- L-Serine => Pyruvate. L-Serine <=> Pyruvate + Ammonia (R00220, EC 4.3.1.19). Catalysed by threonine dehydratase: ilvA.
- (S)-1-Pyrroline-5-carboxylate => L-Proline. L-Proline + NAD+ <=> (S)-1-Pyrroline-5-carboxylate + NADH + H+ (R01248, EC 1.5.1.2). Catalysed by pyrroline-5-carboxylate reductase: proC.
- O-Phospho-L-serine => L-Cysteine. O-Phospho-L-serine + Hydrogen sulfide <=> L-Cysteine + Orthophosphate (R07274, EC 2.5.1.47). Catalysed by cysteine synthase: cysK.
- L-Histidinol => L-Histidine. L-Histidinol + 2 NAD+ + H2O <=> L-Histidine + 2 NADH + 2 H+ (R01158, EC 1.1.1.23). Catalysed by histidinol dehydrogenase: hisD.
- L-Leucine <=> 4-Methyl-2-oxopentanoate. L-Leucine + 2-Oxoglutarate <=> 4-Methyl-2-oxopentanoate + L-Glutamate (R01090, EC 2.6.1.42). Catalysed by branched-chain amino acid aminotransferase: dnl_02550, ilvE1, ilvE2.

## Modules complete in this genome
- Lysine biosynthesis, DAP aminotransferase pathway, aspartate => lysine (M00527)
- Valine/isoleucine biosynthesis, pyruvate => valine / 2-oxobutanoate => isoleucine (M00019)
- Serine biosynthesis, glycerate-3P => serine (M00020)
- Cysteine biosynthesis, serine => cysteine (M00021)
- Shikimate pathway, phosphoenolpyruvate + erythrose-4P => chorismate (M00022)
- Tryptophan biosynthesis, chorismate => tryptophan (M00023)
- Ornithine biosynthesis, glutamate => ornithine (M00028)
- Citrate cycle, first carbon oxidation, oxaloacetate => 2-oxoglutarate (M00010)
- Glycolysis, core module involving three-carbon compounds (M00002)
- PRPP biosynthesis, ribose-5P => PRPP (M00005)
- Pentose phosphate pathway, non-oxidative phase, fructose-6P => ribose-5P (M00007)
- Proline biosynthesis, glutamate => proline (M00015)
- Threonine biosynthesis, aspartate => homoserine => threonine (M00018)
- Isoleucine biosynthesis, threonine => 2-oxobutanoate => isoleucine (M00570)
- Leucine biosynthesis, 2-oxoisovalerate => 2-oxoisocaproate (M00432)
- Arginine biosynthesis, ornithine => arginine (M00844)
